One subsystem of EMBL GEMs Streptococcus thermophilus JIM 8232, a genome-scale metabolic model of Streptococcus thermophilus JIM 8232: 14 reactions and 12 genes.
The model file names no subsystems; reactions are grouped by the subsystem or pathway that their identifiers have in BiGG, VMH, KEGG or MetaCyc, so a group may be only a fragment of its pathway.

1. Alanyl aminopeptidase (cys-gly), EC 3.4.13.18
   Cys-Gly + H2O => L-Cysteine + Glycine  (cytosol)
   Genes: H0506_RS04790 [WP_011225973_1] or WP_014608554.1

2. Cysteine synthase  Thiosulfate, EC 2.5.1.47, 2.5.1.49, 4.2.99.8
   O-Acetyl-L-serine + Reduced thioredoxin + Thiosulfate <=> Acetate + L-Cysteine + H+ + Sulfite + Oxidized thioredoxin  (cytosol)
   Genes: WP_014621180.1

3. Cysteine Desulfhydrase, EC 4.4.1.8
   L-Cysteine + H2O => Hydrogen sulfide + Ammonium + Pyruvate  (cytosol)
   Genes: WP_011681066.1

4. Cysteine synthase, EC 2.5.1.65
   O-Acetyl-L-serine + Hydrogen sulfide => Acetate + L-Cysteine + H+  (cytosol)
   Genes: H0506_RS04155 [WP_011225850_1] or WP_014621180.1

5. Cysteine desulfurase
   L-Cysteine => L-Alanine + Sulfur  (cytosol)
   Genes: WP_014608554.1

6. Cysteine synthase, EC 2.5.1.47, 2.5.1.65
   O-Acetyl-L-serine + Hydrogen sulfide => Acetate + L-Cysteine  (cytosol)
   Genes: WP_014621180.1

7. Sulfite reductase  NADPH2, EC 1.8.1.2
   5 H+ + 3 Nicotinamide adenine dinucleotide phosphate - reduced + Sulfite => 3 H2O + Hydrogen sulfide + 3 Nicotinamide adenine dinucleotide phosphate  (cytosol)
   Genes: WP_011681232.1

8. Sulfate adenyltransferase, EC 2.7.7.4
   ATP + GTP + H2O + Sulfate => Adenosine 5'-phosphosulfate + GDP + Phosphate + Diphosphate  (cytosol)
   Genes: tuf [WP_002949971_1]

9. Adenylyl-sulfate kinase, EC 2.7.1.25
   Adenosine 5'-phosphosulfate + ATP => ADP + H+ + 3'-Phosphoadenylyl sulfate  (cytosol)
   Genes: WP_014621638.1

10. Phosphoadenylyl-sulfate reductase (thioredoxin), EC 1.8.4.8
   3'-Phosphoadenylyl sulfate + Reduced thioredoxin => 2 H+ + Adenosine 3',5'-bisphosphate + Sulfite + Oxidized thioredoxin  (cytosol)
   Genes: trxA [WP_011226584_1]

11. 3',5'-bisphosphate nucleotidase, EC 3.1.3.7
   H2O + Adenosine 3',5'-bisphosphate => AMP + Phosphate  (cytosol)

12. Serine O-acetyltransferase, EC 2.3.1.30
   Acetyl-CoA + L-Serine <=> O-Acetyl-L-serine + Coenzyme A  (cytosol)
   Genes: cysE [WP_002948444_1] or WP_014621478.1

13. O-acetyl-L-serine sulfhydrylase, EC 2.5.1.47
   O-Acetyl-L-serine + Thiosulfate => Acetate + S-Sulfo-L-cysteine  (cytosol)
   Genes: H0506_RS01835 [WP_002946733_1] or WP_014621180.1

14. S-sulfo-L-cysteine sulfite lyase
   2 Reduced glutathione + S-Sulfo-L-cysteine => L-Cysteine + Oxidized glutathione + H+ + Sulfite  (cytosol)

Genes: WP_014621638.1, WP_014621180.1, H0506_RS04790, WP_014608554.1, WP_011681066.1, H0506_RS04155, trxA, tuf, cysE, WP_014621478.1, H0506_RS01835, WP_011681232.1

Subsystem: Cysteine Metabolism